One subsystem of Path2Models BMID000000141939, a genome-scale metabolic model of Actinosynnema mirum (strain ATCC 29888 / DSM 43827 / NBRC 14064 / IMRU 3971): 13 reactions and 25 genes.
The model assigns no subsystems; reactions are grouped by the KEGG pathway of their KEGG reaction, so a group may be only a fragment of its pathway. Arrows are two-way because the pipeline did not curate directions.

- H(+) + ATP + flavin mononucleotide <-> diphosphate(3-) + FAD in the intracellular. ATP:FMN adenylyltransferase (EC 2.7.7.2), encoded by Amir_5827 or MetaCyc_GH7R_5889_MONOMER.
- 3 H2O + GTP <-> 2 H(+) + diphosphate(3-) + formate + 2,5-diamino-4-hydroxy-6-(5-phosphonatoribosylamino)pyrimidine(3-) in the intracellular. GTP 7,8-8,9-dihydrolase (diphosphate-forming) (EC 3.5.4.25), encoded by Amir_3980 or Amir_5218 or MetaCyc_GH7R_4030_MONOMER or MetaCyc_GH7R_5276_MONOMER.
- H(+) + H2O + 2,5-diamino-4-hydroxy-6-(5-phosphonatoribosylamino)pyrimidine(3-) <-> NH4(+) + 5-amino-6-(5-phospho-D-ribosylamino)uracil in the intracellular. 2,5-Diamino-6-hydroxy-4-(5-phosphoribosylamino)-pyrimidine 2-aminohydrolase (EC 3.5.4.26), encoded by Amir_3982 or MetaCyc_GH7R_4032_MONOMER.
- H(+) + 5-amino-6-(5-phospho-D-ribosylamino)uracil + NADPH <-> 5-amino-6-(5-phospho-D-ribitylamino)uracil + NADP(+) in the intracellular. 5-amino-6-(5-phosphoribitylamino)uracil:NADP+ 1'-oxidoreductase (EC 1.1.1.193), encoded by Amir_3982 or MetaCyc_GH7R_4032_MONOMER.
- 5-amino-6-(D-ribitylamino)uracil + phosphate <-> 5-amino-6-(5-phospho-D-ribitylamino)uracil + H2O in the intracellular. R07280 (EC 3.1.3.-), no gene assigned.
- 2 H(+) + flavin mononucleotide + NADPH <-> FMNH2 + NADP(+) in the intracellular. FMNH2:NADP+ oxidoreductase (EC 1.5.1.-, 1.5.1.29, 1.5.1.38, 1.5.1.39), encoded by Amir_0225 or Amir_0882 or Amir_2285 or MetaCyc_GH7R_238_MONOMER or MetaCyc_GH7R_902_MONOMER or MetaCyc_GH7R_2330_MONOMER or MetaCyc_GH7R_3067_MONOMER.
- 5,6-dimethylbenzimidazole + H2O + D-erythrose 4-phosphate(2-) <-> FMNH2 + dioxygen in the intracellular. R09083 (EC 1.14.99.40), encoded by Amir_0603.
- 2 H(+) + NADH(2-) + flavin mononucleotide <-> FMNH2 + NAD(+) in the intracellular. FMNH2:NAD+ oxidoreductase (EC 1.5.1.-, 1.5.1.29, 1.5.1.39, 1.5.1.41, 1.5.1.42), encoded by Amir_0225 or Amir_0882 or Amir_2285 or MetaCyc_GH7R_447_MONOMER or MetaCyc_GH7R_2260_MONOMER or MetaCyc_GH7R_3005_MONOMER or MetaCyc_GH7R_4331_MONOMER or MetaCyc_GH7R_4951_MONOMER.
- H(+) + 1-deoxy-L-glycero-tetrulose 4-phosphate + formate <-> D-ribulose 5-phosphate(2-) in the intracellular. D-ribulose 5-phosphate formate-lyase (L-3,4-dihydroxybutan-2-one 4-phosphate-forming) (EC 4.1.99.12), encoded by Amir_5218 or MetaCyc_GH7R_5276_MONOMER.
- H(+) + flavin mononucleotide + ADP <-> riboflavin + ATP in the intracellular. ATP:riboflavin 5'-phosphotransferase (EC 2.7.1.26), encoded by Amir_5827 or MetaCyc_GH7R_5889_MONOMER.
- H(+) + riboflavin + 5-amino-6-(D-ribitylamino)uracil <-> H(+) + 2 6,7-dimethyl-8-(1-D-ribityl)lumazine in the intracellular. 6,7-Dimethyl-8-(1-D-ribityl)lumazine:6,7-dimethyl-8-(1-D-ribityl)lumazine 2,3-butanediyltransferase (EC 2.5.1.9), encoded by Amir_5219 or MetaCyc_GH7R_5277_MONOMER or MetaCyc_GH7R_5275_MONOMER.
- H(+) + 6,7-dimethyl-8-(1-D-ribityl)lumazine + 2 H2O + phosphate <-> H(+) + 1-deoxy-L-glycero-tetrulose 4-phosphate + 5-amino-6-(D-ribitylamino)uracil in the intracellular. 5-amino-6-(D-ribitylamino)uracil butanedionetransferase (EC 2.5.1.78, 2.5.1.9), encoded by Amir_5217 or MetaCyc_GH7R_5275_MONOMER.
- H(+) + CDP + flavin mononucleotide <-> riboflavin + CTP(3-) in the intracellular. CTP:riboflavin 5'-phosphotransferase (EC 2.7.1.161), encoded by Amir_5827.

Genes: Amir_5218, MetaCyc_GH7R_5276_MONOMER, Amir_5827, MetaCyc_GH7R_5889_MONOMER, Amir_3980, MetaCyc_GH7R_4030_MONOMER, Amir_3982, MetaCyc_GH7R_4032_MONOMER, Amir_5217, MetaCyc_GH7R_5275_MONOMER, Amir_5219, MetaCyc_GH7R_5277_MONOMER, Amir_0225, Amir_0882, Amir_2285, MetaCyc_GH7R_238_MONOMER, MetaCyc_GH7R_902_MONOMER, MetaCyc_GH7R_2330_MONOMER, MetaCyc_GH7R_3067_MONOMER, Amir_0603, MetaCyc_GH7R_447_MONOMER, MetaCyc_GH7R_2260_MONOMER, MetaCyc_GH7R_3005_MONOMER, MetaCyc_GH7R_4331_MONOMER, MetaCyc_GH7R_4951_MONOMER

Subsystem: Riboflavin metabolism